Achromobacter xylosoxidans GCA_000967095.1 (cristalzucsd/Achromobacter_xylosoxidans): genome-scale metabolic model of Achromobacter xylosoxidans
File GCA_000967095.mat in the GitHub repository cristalzucsd/Achromobacter_xylosoxidans.

The model has 2125 reactions, 1769 metabolites and 1186 genes. Metabolites by compartment: cytoplasm 1009, periplasm 398, extracellular 362.
The model file names no subsystems; reactions are grouped by the subsystem or pathway that their identifiers have in BiGG, VMH, KEGG or MetaCyc, so a group may be only a fragment of its pathway.

Subsystems (reactions, genes):
- Exchange and demand reactions: 356, 0
- Transport, Inner Membrane: 260, 218
- Cofactor and Prosthetic Group Biosynthesis: 189, 156
- Alternate Carbon Metabolism: 168, 151
- Glycerophospholipid metabolism: 159, 32
- Nucleotide Salvage Pathway: 126, 59
- Cell Envelope Biosynthesis: 113, 66
- Transport, Outer Membrane Porin: 92, 38
- Inorganic Ion Transport and Metabolism: 79, 53
- Membrane Lipid Metabolism: 43, 43
- Transport: 40, 3
- Lipopolysaccharide Biosynthesis / Recycling: 39, 32
- Arginine and proline metabolism: 35, 32
- Murein Recycling: 32, 25
- Oxidative Phosphorylation: 31, 74
- Transport, Outer Membrane: 30, 14
- Purine and Pyrimidine Biosynthesis: 27, 22
- Tyrosine, Tryptophan, and Phenylalanine Metabolism: 22, 42
- Glycolysis / Gluconeogenesis: 19, 24
- Threonine and Lysine Metabolism: 19, 23
- Reactions with no subsystem: 19, 9
- Glycine and Serine Metabolism: 18, 31
- Methionine Metabolism: 18, 21
- Valine, leucine, and isoleucine metabolism: 16, 21
- Nitrogen metabolism: 16, 16
- Histidine metabolism: 14, 18
- Murein Biosynthesis: 14, 12
- Cysteine Metabolism: 13, 34
- Citric Acid Cycle: 11, 23
- Pentose phosphate pathway: 11, 11
- Pyruvate metabolism: 10, 13
- Alanine and Aspartate Metabolism: 9, 8
- Anaplerotic Reactions: 8, 11
- Folate Metabolism: 8, 18
- Metabolite Repair: 8, 2
- Methylglyoxal Metabolism: 6, 8
- Glutamate metabolism: 6, 12
- Intracellular demand: 6, 0
- Glyoxylate Metabolism: 5, 5
- Tyrosine metabolism: 4, 4
- Amino Acid Metabolism: 4, 0
- Valine, leucine and isoleucine degradation: 3, 7
- ROS Detoxification: 2, 6
- Alternate Carbon: 2, 1
- Biomass and maintenance functions: 2, 2
- Butanoate metabolism: 1, 2
- Nucleotides and nucleic acids: 1, 1
- Glycine, serine and threonine metabolism: 1, 1
- Alternate Carbon and Nitrogen source, Amines and Polyamines Metabolism: 1, 1
- Sulfite metabolism: 1, 1
- Other Amino Acid Metabolism: 1, 3
- Selenoamino acid metabolism: 1, 1
- Cofactor and Prosthetic Group Metabolism: 1, 7
- Iron uptake and metabolism: 1, 1
- Benzoate degradation: 1, 10
- Glutathione metabolism: 1, 1
- Terpenoid backbone biosynthesis: 1, 1
- Riboflavin metabolism: 1, 1

Biomass reaction E. coli biomass objective function (iML1515) - core - with 75.37 GAM estimate: 0.000714625 10-Formyltetrahydrofolate [cytoplasm] + 0.000714625 Pyridoxal 5'-phosphate [cytoplasm] + 0.000492846 Two disacharide linked murein units, tripeptide crosslinked tetrapeptide (A2pm->D-ala) (middle of chain) [periplasm] + 0.192098 L-Threonine [cytoplasm] + 0.000714625 Reduced glutathione [cytoplasm] + 0.000714625 Thiamine diphosphate [cytoplasm] + 0.000255337 Nickel [cytoplasm] + 0.000546247 Manganese [cytoplasm] + 2.24322e-05 Molybdopterin guanine dinucleotide [cytoplasm] + 0.000714625 Siroheme [cytoplasm] + 0.279582 L-Serine [cytoplasm] + 0.176177 CTP [cytoplasm] + 0.000894083 Acetyl-CoA [cytoplasm] + 0.237993 L-Arginine [cytoplasm] + 0.315858 L-Aspartate [cytoplasm] + 0.00109567 Two linked disacharide tripeptide murein units (uncrosslinked, middle of chain) [periplasm] + 0.000714625 5-Methyltetrahydrofolate [cytoplasm] + 0.00586762 Nicotinamide adenine dinucleotide [cytoplasm] + 0.00685773 Magnesium [cytoplasm] + 0.438244 L-Methionine [cytoplasm] + 0.010287 Ammonium [cytoplasm] + 0.000714625 Chorismate [cytoplasm] + 0.000269566 Zinc [cytoplasm] + 0.000714625 Ubiquinol-8 [cytoplasm] + 0.550902 L-Tyrosine [cytoplasm] + 0.0116256 L-Cysteine [cytoplasm] + 0.000714625 S-Adenosyl-L-methionine [cytoplasm] + 0.280834 L-Tryptophan [cytoplasm] + 0.111063 L-Lysine [cytoplasm] + 75.4606 ATP [cytoplasm] + 0.000714625 5,6,7,8-Tetrahydrofolate [cytoplasm] + 0.0197853 DTTP [cytoplasm] + 0.126409 Phosphatidylethanolamine (dihexadecanoyl, n-C16:0) [periplasm] + 0.0303372 Phosphatidylglycerol (dihexadecanoyl, n-C16:0) [periplasm] + 0.302691 Glycogen [cytoplasm] + 0.0417704 DCTP [cytoplasm] + 0.00842653 Cardiolipin (tetrahexadecanoyl, n-C16:0) [periplasm] + 0.000282021 Cardiolipin (tetraoctadec-11-enoyl, n-C18:1) [periplasm] + 0.00423127 Phosphatidylethanolamine (dioctadec-11-enoyl, n-C18:1) [periplasm] + 1.97629e-05 Co2+ [cytoplasm] + 0.0834495 UTP [cytoplasm] + 0.154303 Potassium [cytoplasm] + 0.00530832 Fe2+ [cytoplasm] + 0.0197611 DATP [cytoplasm] + 0.00143246 Nicotinamide adenine dinucleotide phosphate [cytoplasm] + 0.169985 L-Glutamate [cytoplasm] + 0.385286 L-Isoleucine [cytoplasm] + 0.000714625 Heme O [cytoplasm] + 0.00438347 Two linked disacharide tetrapeptide murein units (uncrosslinked, middle of chain) [periplasm] + 0.0839953 L-Glutamine [cytoplasm] + 0.00101551 Phosphatidylglycerol (dioctadec-11-enoyl, n-C18:1) [periplasm] + 0.00617235 Iron (Fe3+) [cytoplasm] + 2.24322e-05 Molybdopterin cytosine dinucleotide [cytoplasm] + 0.166992 L-Alanine [cytoplasm] + 0.537977 L-Phenylalanine [cytoplasm] + 0.000714625 5,10-Methylenetetrahydrofolate [cytoplasm] + 0.000560476 Copper [cytoplasm] + 0.000176253 Undecaprenyl diphosphate [cytoplasm] + 0.0152015 KDO(2)-lipid IV(A) [extracellular] + 70.457 H2O [cytoplasm] + 0.00411464 Calcium [cytoplasm] + 0.0813022 Glycine [cytoplasm] + 9.93425e-05 Malonyl CoA [cytoplasm] + 0.00443805 Two disacharide linked murein units, tetrapeptide corsslinked tetrapeptide (A2pm->D-ala) (middle of chain) [periplasm] + 0.00411464 Chloride [cytoplasm] + 0.00802618 Phosphatidylethanolamine (dihexadec-9enoyl, n-C16:1) [periplasm] + 0.00822014 L-Histidine [cytoplasm] + 2.05534e-05 [2Fe-2S] iron-sulfur cluster [cytoplasm] + 0.000714625 Riboflavin [cytoplasm] + 0.00192628 Phosphatidylglycerol (dihexadec-9-enoyl, n-C16:1) [periplasm] + 0.00342926 Sulfate [cytoplasm] + 0.106617 Putrescine [cytoplasm] + 0.17603 GTP [cytoplasm] + 6.4092e-06 Biotin [cytoplasm] + 0.000714625 Protoheme [cytoplasm] + 0.00107354 Nicotinamide adenine dinucleotide phosphate - reduced [cytoplasm] + 0.241178 L-Valine [cytoplasm] + 0.319096 L-Proline [cytoplasm] + 5.53361e-06 Molybdate [cytoplasm] + 0.000205534 [4Fe-4S] iron-sulfur cluster [cytoplasm] + 0.000144207 Nicotinamide adenine dinucleotide - reduced [cytoplasm] + 0.00184585 Coenzyme A [cytoplasm] + 0.192098 L-Asparagine [cytoplasm] + 0.315858 L-Leucine [cytoplasm] + 0.00054824 Three disacharide linked murein units (tetrapeptide crosslinked tetrapeptide (A2pm->D-ala) & tetrapeptide corsslinked tetrapeptide (A2pm->D-ala)) (middle of chain) [periplasm] + 0.0417354 DGTP [cytoplasm] + 0.000714625 Flavin adenine dinucleotide oxidized [cytoplasm] + 0.000314051 Succinyl-CoA [cytoplasm] + 0.000535079 Cardiolipin (tetrahexadec-9-enoyl, n-C16:1) [periplasm] => 75.3772 H+ [cytoplasm] + 75.3772 ADP [cytoplasm] + 75.3741 Phosphate [cytoplasm] + 0.642056 Diphosphate [cytoplasm]

Biomass reaction E. coli biomass objective function (iML1515) - WT - with 75.37 GAM estimate: 0.000223 10-Formyltetrahydrofolate [cytoplasm] + 0.000223 Pyridoxal 5'-phosphate [cytoplasm] + 0.000605 Two disacharide linked murein units, tripeptide crosslinked tetrapeptide (A2pm->D-ala) (middle of chain) [periplasm] + 0.246506 L-Threonine [cytoplasm] + 0.000223 Adenosylcobalamin [cytoplasm] + 0.000223 Reduced glutathione [cytoplasm] + 0.000223 Thiamine diphosphate [cytoplasm] + 0.000307 Nickel [cytoplasm] + 0.000658 Manganese [cytoplasm] + 7e-06 Molybdopterin guanine dinucleotide [cytoplasm] + 0.000223 Siroheme [cytoplasm] + 0.209684 L-Serine [cytoplasm] + 0.129799 CTP [cytoplasm] + 0.000279 Acetyl-CoA [cytoplasm] + 0.28742 L-Arginine [cytoplasm] + 0.234232 L-Aspartate [cytoplasm] + 0.001345 Two linked disacharide tripeptide murein units (uncrosslinked, middle of chain) [periplasm] + 0.000223 5-Methyltetrahydrofolate [cytoplasm] + 0.001787 Nicotinamide adenine dinucleotide [cytoplasm] + 0.008253 Magnesium [cytoplasm] + 0.149336 L-Methionine [cytoplasm] + 0.012379 Ammonium [cytoplasm] + 0.000223 Chorismate [cytoplasm] + 0.000324 Zinc [cytoplasm] + 0.000223 Ubiquinol-8 [cytoplasm] + 0.133993 L-Tyrosine [cytoplasm] + 0.088988 L-Cysteine [cytoplasm] + 0.000223 S-Adenosyl-L-methionine [cytoplasm] + 0.055234 L-Tryptophan [cytoplasm] + 0.333448 L-Lysine [cytoplasm] + 75.5522 ATP [cytoplasm] + 0.000223 5,6,7,8-Tetrahydrofolate [cytoplasm] + 0.024805 DTTP [cytoplasm] + 0.044164 Phosphatidylethanolamine (dihexadecanoyl, n-C16:0) [periplasm] + 0.010599 Phosphatidylglycerol (dihexadecanoyl, n-C16:0) [periplasm] + 0.154187 Glycogen [cytoplasm] + 0.025612 DCTP [cytoplasm] + 0.002944 Cardiolipin (tetrahexadecanoyl, n-C16:0) [periplasm] + 0.00118 Cardiolipin (tetraoctadec-11-enoyl, n-C18:1) [periplasm] + 0.008151 Core oligosaccharide lipid A [extracellular] + 0.017704 Phosphatidylethanolamine (dioctadec-11-enoyl, n-C18:1) [periplasm] + 2.4e-05 Co2+ [cytoplasm] + 0.140101 UTP [cytoplasm] + 0.18569 Potassium [cytoplasm] + 0.006388 Fe2+ [cytoplasm] + 0.024805 DATP [cytoplasm] + 0.000112 Nicotinamide adenine dinucleotide phosphate [cytoplasm] + 0.255712 L-Glutamate [cytoplasm] + 0.006744 Spermidine [cytoplasm] + 0.282306 L-Isoleucine [cytoplasm] + 0.000223 Heme O [cytoplasm] + 0.005381 Two linked disacharide tetrapeptide murein units (uncrosslinked, middle of chain) [periplasm] + 0.255712 L-Glutamine [cytoplasm] + 0.004249 Phosphatidylglycerol (dioctadec-11-enoyl, n-C18:1) [periplasm] + 0.007428 Iron (Fe3+) [cytoplasm] + 7e-06 Molybdopterin cytosine dinucleotide [cytoplasm] + 0.499149 L-Alanine [cytoplasm] + 0.180021 L-Phenylalanine [cytoplasm] + 0.000223 5,10-Methylenetetrahydrofolate [cytoplasm] + 0.000223 2-Demethylmenaquinol 8 [cytoplasm] + 0.000674 Copper [cytoplasm] + 3e-06 Lipoate (protein bound) [cytoplasm] + 5.5e-05 Undecaprenyl diphosphate [cytoplasm] + 70.0288 H2O [cytoplasm] + 0.004952 Calcium [cytoplasm] + 0.595297 Glycine [cytoplasm] + 3.1e-05 Malonyl CoA [cytoplasm] + 0.005448 Two disacharide linked murein units, tetrapeptide corsslinked tetrapeptide (A2pm->D-ala) (middle of chain) [periplasm] + 0.000223 Menaquinol 8 [cytoplasm] + 0.004952 Chloride [cytoplasm] + 0.03435 Phosphatidylethanolamine (dihexadec-9enoyl, n-C16:1) [periplasm] + 0.092056 L-Histidine [cytoplasm] + 2.5e-05 [2Fe-2S] iron-sulfur cluster [cytoplasm] + 0.000223 Riboflavin [cytoplasm] + 0.008244 Phosphatidylglycerol (dihexadec-9-enoyl, n-C16:1) [periplasm] + 0.004126 Sulfate [cytoplasm] + 0.03327 Putrescine [cytoplasm] + 0.209121 GTP [cytoplasm] + 2e-06 Biotin [cytoplasm] + 0.000223 Protoheme [cytoplasm] + 0.000335 Nicotinamide adenine dinucleotide phosphate - reduced [cytoplasm] + 0.411184 L-Valine [cytoplasm] + 0.214798 L-Proline [cytoplasm] + 7e-06 Molybdate [cytoplasm] + 0.000248 [4Fe-4S] iron-sulfur cluster [cytoplasm] + 4.5e-05 Nicotinamide adenine dinucleotide - reduced [cytoplasm] + 0.000168 Coenzyme A [cytoplasm] + 0.234232 L-Asparagine [cytoplasm] + 0.437778 L-Leucine [cytoplasm] + 0.000223 Enterochelin [cytoplasm] + 0.000673 Three disacharide linked murein units (tetrapeptide crosslinked tetrapeptide (A2pm->D-ala) & tetrapeptide corsslinked tetrapeptide (A2pm->D-ala)) (middle of chain) [periplasm] + 0.025612 DGTP [cytoplasm] + 0.000223 Flavin adenine dinucleotide oxidized [cytoplasm] + 9.8e-05 Succinyl-CoA [cytoplasm] + 0.00229 Cardiolipin (tetrahexadec-9-enoyl, n-C16:1) [periplasm] => 75.3772 H+ [cytoplasm] + 75.3772 ADP [cytoplasm] + 75.3732 Phosphate [cytoplasm] + 0.749831 Diphosphate [cytoplasm]